exchange in an organism or community that the file does not name
Subsystem of Model Exported from COBRA Toolbox (emilpaulitz/PCM), a genome-scale metabolic model of an organism or community that the file does not name. It holds 21 reactions.

1. C00026[c]_EX (Exch_C00026[c])
   <-> alpha-Ketoglutarate, 2-Oxoglutarate [cytosol] + 5 constraint for import of oxaloacetate wrt carbon balance [chloroplast]

2. C00022[c]_EX (Exch_C00022[c])
   <-> Pyruvate [cytosol] + 3 constraint for import of oxaloacetate wrt carbon balance [chloroplast]

Boundary reactions, cytosol, both ways: Adenosine 5-triphosphate; Adenosine 5-diphosphate; Orthophosphate; Glucose; Oxaloacetate; Phosphoenolpyruvate; Dihydroxyacetone phosphate; Glyceraldehyde 3-phosphate; Malate; Glycolate; 3-Phosphoglycerate; D-Ribulose 5-phosphate; Maltose; D-Xylulose 5-phosphate; D-glycerate; D-Erythrose 4-phosphate; gamma-L-Glutamyl-L-cysteine; 5,6,7,8-Tetrahydrofolate; Ammonia.